Riboflavin metabolism in an organism or community that the file does not name
Subsystem of HOT1A3_Union_gapfill_model_SEED_model (wosnat/HOT1A3-model), a genome-scale metabolic model of an organism or community that the file does not name. It holds 12 reactions and 12 genes.
The model file names no subsystems; reactions are grouped by the subsystem or pathway that their identifiers have in BiGG, VMH, KEGG or MetaCyc, so a group may be only a fragment of its pathway.

reaction | equation | compartment | EC | gene rule | PMID
D ribulose 5 phosphate formate lyase L 3 4 dihydroxybutan 2 one 4 phosphate forming | D-Ribulose5-phosphate -> Formate + H+ + 3-4-dihydroxy-2-butanone4-phosphate | cytosol_0 | 4.1.99.12 | ACZ81_RS13030 or ACZ81_RS00760 | -
5 amino 6 D ribitylaminouracil butanedionetransferase | 4--1-D-Ribitylamino-5-aminouracil + 3-4-dihydroxy-2-butanone4-phosphate -> 2 H2O + Phosphate + H+ + 6-7-Dimethyl-8--1-D-ribityllumazine | cytosol_0 | 2.5.1.78 | ACZ81_RS13025 | -
6 7 Dimethyl 8 1 D ribityllumazine 6 7 dimethyl 8 1 D ribityllumazine 2 3 butanediyltransferase | H+ + 2 6-7-Dimethyl-8--1-D-ribityllumazine -> Riboflavin + 4--1-D-Ribitylamino-5-aminouracil | cytosol_0 | 2.5.1.9 | ACZ81_RS13035 | -
ATP:riboflavin 5'-phosphotransferase | ATP + Riboflavin <-> ADP + FMN + H+ | cytosol_0 | 2.7.1.26 | ACZ81_RS13260 | -
ATP:FMN adenylyltransferase | ATP + FMN -> PPi + FAD | cytosol_0 | 2.7.7.2 | ACZ81_RS13260 | -
Riboflavin-5-phosphate phosphohydrolase (acid optimum) | H2O + FMN -> Phosphate + Riboflavin | cytosol_0 | 3.1.3.-, 3.1.3.102, 3.1.3.2 | ACZ81_RS15125 or ACZ81_RS00825 | -
FAD nucleotidohydrolase | H2O + FAD <-> AMP + FMN + 2 H+ | cytosol_0 | 3.6.1.18, 3.6.1.9 | ACZ81_RS01140 or ACZ81_RS03565 | -
GTP 7 8 8 9 dihydrolase diphosphate forming | 3 H2O + GTP -> PPi + Formate + 3 H+ + 2,5-Diamino-6-(5'-phosphoribosylamino)-4-pyrimidineone | cytosol_0 | 3.5.4.25 | ACZ81_RS13030 or ACZ81_RS00760 | -
2 5 Diamino 6 hydroxy 4 5 phosphoribosylamino pyrimidine 2 aminohydrolase | H2O + H+ + 2,5-Diamino-6-(5'-phosphoribosylamino)-4-pyrimidineone -> NH3 + 5-Amino-6--5-phosphoribosylaminouracil | cytosol_0 | 3.5.4.26 | ACZ81_RS13040 or ACZ81_RS07780 | -
5-amino-6-(5-phosphoribitylamino)uracil:NADP+ 1'-oxidoreductase | NADP + 5-Amino-6--5-phosphoribitylaminouracil <-> NADPH + H+ + 5-Amino-6--5-phosphoribosylaminouracil | cytosol_0 | 1.1.1.193 | ACZ81_RS13040 | -
2,5-diamino-6-ribitylamino-4(3H)-pyrimidinone 5'-phosphate deaminase | H2O + H+ + 2,5-diamino-6-ribitylamino-4(3H)-pyrimidinone 5'-phosphate -> NH3 + 5-Amino-6--5-phosphoribitylaminouracil | cytosol_0 | 3.5.4.- | ACZ81_RS13040 | -
pyrimidine phosphatase | H2O + 5-Amino-6--5-phosphoribitylaminouracil -> Phosphate + 4--1-D-Ribitylamino-5-aminouracil | cytosol_0 | 3.1.3.-, 3.1.3.104 | ACZ81_RS00825 or ACZ81_RS09440 or ACZ81_RS15125 | -

Genes: ACZ81_RS13030, ACZ81_RS00760, ACZ81_RS13260, ACZ81_RS15125, ACZ81_RS00825, ACZ81_RS09440, ACZ81_RS13025, ACZ81_RS13035, ACZ81_RS13040, ACZ81_RS07780, ACZ81_RS01140, ACZ81_RS03565